blankName (saracardoso/Metabolic_Models): C5-branched dibasic acid metabolism
Organism: Homo sapiens
8 reactions and 3 genes.

reaction | equation | compartment | EC | gene rule | PMID
MAR08664 | (3S)-citramalyl-CoA -> H2O + itaconyl-CoA | mitochondria | 4.2.1.56 | - | - Closed in the default model.
MAR08662 | CoA + GTP + itaconate <-> GDP + itaconyl-CoA + Pi | mitochondria | 6.2.1.5 | (SUCLG1 and SUCLG2) or (SUCLA2 and SUCLG1) | -
MAR08663 | ADP + itaconyl-CoA + Pi <-> ATP + CoA + itaconate | mitochondria | 6.2.1.5 | (SUCLG1 and SUCLG2) or (SUCLA2 and SUCLG1) | -
MAR08665 | (3S)-citramalyl-CoA -> H2O + mesaconyl-CoA | mitochondria | 4.2.1.56 | - | - Closed in the default model.
MAR08667 | ADP + mesaconyl-CoA + Pi <-> ATP + CoA + mesaconate | mitochondria | 6.2.1.5 | (SUCLG1 and SUCLG2) or (SUCLA2 and SUCLG1) | -
MAR08668 | CoA + GTP + mesaconate <-> GDP + mesaconyl-CoA + Pi | mitochondria | 6.2.1.5 | (SUCLG1 and SUCLG2) or (SUCLA2 and SUCLG1) | -
MAR08669 | H2O + mesaconyl-CoA -> acetyl-CoA + pyruvate | mitochondria | - | - | - Closed in the default model.
MAR08666 | (3S)-citramalyl-CoA -> acetyl-CoA + pyruvate | mitochondria | 4.1.3.25 | - | - Closed in the default model.

Genes: SUCLG1, SUCLG2, SUCLA2